A KEGG organism pathway
Organism: Pseudomonas sp. Y39-6 (Prokaryotes > Bacteria > other Gammaproteobacteria > Pseudomonas)
Derived from the reference map by orthology, which does not show that the pathway is active here.

[Reactions]
  L-4-Hydroxyphenylglycine + L-Arginine + L-Serine => Nocardicin G. 5 ATP + 3 L-4-Hydroxyphenylglycine + L-Arginine + L-Serine + H2O <=> 5 AMP + 5 Diphosphate + Nocardicin G + L-4-Hydroxyphenylglycyl-L-arginine (R10880). Catalysed by MbtH protein: HXW90_22345.
  L-Aspartate => 4-Phospho-L-aspartate. ATP + L-Aspartate <=> ADP + 4-Phospho-L-aspartate (R00480, EC 2.7.2.4). Catalysed by aspartate kinase: HXW90_24300.
  Sulfate => Adenylyl sulfate. ATP + Sulfate <=> Diphosphate + Adenylyl sulfate (R00529, EC 2.7.7.4). Catalysed by bifunctional enzyme CysN/CysC: cysN (HXW90_03920); sulfate adenylyltransferase subunit 2: cysD (HXW90_03915).
  Pyruvate + L-Aspartate 4-semialdehyde => (2S,4S)-4-Hydroxy-2,3,4,5-tetrahydrodipicolinate. L-Aspartate 4-semialdehyde + Pyruvate <=> (2S,4S)-4-Hydroxy-2,3,4,5-tetrahydrodipicolinate + H2O (R10147, EC 4.3.3.7). Catalysed by 4-hydroxy-tetrahydrodipicolinate synthase: HXW90_07975, dapA (HXW90_16425).
  (2S,4S)-4-Hydroxy-2,3,4,5-tetrahydrodipicolinate => 2,3,4,5-Tetrahydrodipicolinate. 2,3,4,5-Tetrahydrodipicolinate + NAD+ + H2O <=> (2S,4S)-4-Hydroxy-2,3,4,5-tetrahydrodipicolinate + NADH + H+ (R04198, EC 1.17.1.8). Catalysed by 4-hydroxy-tetrahydrodipicolinate reductase: dapB (HXW90_26875).
  (2S,4S)-4-Hydroxy-2,3,4,5-tetrahydrodipicolinate => 2,3,4,5-Tetrahydrodipicolinate. 2,3,4,5-Tetrahydrodipicolinate + NADP+ + H2O <=> (2S,4S)-4-Hydroxy-2,3,4,5-tetrahydrodipicolinate + NADPH + H+ (R04199, EC 1.17.1.8). Catalysed by 4-hydroxy-tetrahydrodipicolinate reductase: dapB.
  Tabtoxinine-beta-lactam => N1-Acetyl-tabtoxinine-beta-lactam. Acetyl-CoA + Tabtoxinine-beta-lactam <=> CoA + N1-Acetyl-tabtoxinine-beta-lactam (R10893, EC 2.3.1.-). Catalysed by acetyltransferase: HXW90_02855.

[Other genes on the map]
  asd (HXW90_21240): (GenBank) aspartate-semialdehyde dehydrogenase [K00133; EC 1.2.1.11]

The pathway described above: Monobactam biosynthesis - Pseudomonas sp. Y39-6
KEGG pathway psyq00261
Class: Metabolism > Biosynthesis of other secondary metabolites
